One subsystem of KB1 (AGStecher/OMM12-Resource), a genome-scale metabolic model of Enterococcus faecalis: 3 reactions and 5 genes.

1. 2-dehydro-3-deoxy-D-galactonate-6-phosphate D-glyceraldehyde-3-phosphate-lyase (pyruvate-forming), EC 4.1.2.55, 4.1.2.14
   2-Dehydro-3-deoxy-D-galactonate 6-phosphate ⇌ Pyruvate + Glyceraldehyde3-phosphate  (cytosol)
   Genes: QQR11563_1 or QQR13092_1

2. 2-dehydro-3-deoxy-D-gluconate-6-phosphate D-glyceraldehyde-3-phosphate-lyase, EC 4.1.2.55, 4.1.2.14
   2-Keto-3-deoxy-6-phosphogluconate ⇌ Pyruvate + Glyceraldehyde3-phosphate  (cytosol)
   Genes: QQR11563_1 or QQR13092_1

3. D-4-Hydroxy-2-oxoglutarate glyoxylate-lyase, EC 4.1.1.112, 4.1.1.3, 7.2.4.2
   (2R)-2-hydroxy-4-oxopentanedioate ⇌ Pyruvate + Glyoxalate  (cytosol)
   Genes: ((QQR12717_1 or QQR13378_1) and QQR13382_1) or QQR11563_1 or QQR13092_1

Genes: QQR11563_1, QQR13092_1, QQR12717_1, QQR13378_1, QQR13382_1

Subsystem: D-glucosaminate degradation